Methylglyoxal Metabolism in an organism or community that the file does not name
Subsystem of iJO1366_heterologous (escher/escher.github.io), a genome-scale metabolic model of an organism or community that the file does not name. It holds 9 reactions.
The model file names no subsystems; reactions are grouped by the subsystem or pathway that their identifiers have in BiGG, VMH, KEGG or MetaCyc, so a group may be only a fragment of its pathway.

- O2 + H2O + Aminoacetone → Hydrogen peroxide + Methylglyoxal + Ammonium in the cytosol. Aminoacetone:oxygen oxidoreductase(deaminating)(flavin-containing) (EC 1.4.3.21, 1.4.3.4, 1.4.3.6), no gene assigned.
- Nicotinamide adenine dinucleotide phosphate - reduced + H+ + Methylglyoxal → Acetol cytosol + Nicotinamide adenine dinucleotide phosphate in the cytosol. Aldose reductase (methylglyoxal) (EC 1.1.1, 1.1.1.-), no gene assigned.
- H2O + Methylglyoxal → D-Lactate + H+ in the cytosol. Glyoxalase III (EC 4.2.1.130), no gene assigned.
- Nicotinamide adenine dinucleotide - reduced + Methylglyoxal + H+ → D-Lactaldehyde + Nicotinamide adenine dinucleotide in the cytosol. D-Lactaldehyde:NAD+ 1-oxidoreductase (EC 1.1.1.78, 1.1.1.79), no gene assigned.
- D-Lactaldehyde + Nicotinamide adenine dinucleotide - reduced + H+ ⇌ (R)-Propane-1,2-diol + Nicotinamide adenine dinucleotide in the cytosol. Lacaldehyde reductase (R-propane-1,2-diol forming) (EC 1.1.1.77), no gene assigned.
- Nicotinamide adenine dinucleotide phosphate - reduced + Methylglyoxal + H+ → Nicotinamide adenine dinucleotide phosphate + L-Lactaldehyde in the cytosol. L-Lactaldehyde:NADP+ 1-oxidoreductase (EC 1.1.1.283, 1.2.1.49), no gene assigned.
- Reduced glutathione + Methylglyoxal → (R)-S-Lactoylglutathione in the cytosol. Lactoylglutathione lyase (EC 4.4.1.5), no gene assigned.
- H2O + (R)-S-Lactoylglutathione → Reduced glutathione + D-Lactate + H+ in the cytosol. Hydroxyacylglutathione hydrolase (EC 3.1.2.6), no gene assigned.
- Dihydroxyacetone phosphate → Phosphate + Methylglyoxal in the cytosol. Methylglyoxal synthase (EC 4.2.3.3), no gene assigned.